One subsystem of AGORA2 Klebsiella pneumoniae VAKPC270, a genome-scale metabolic model of Klebsiella pneumoniae VAKPC270, version 2.01: 38 reactions and 36 genes.
Reactions are grouped by the subsystem they have in other AGORA2 strains.

reaction | equation | compartment | EC | gene rule | PMID
Cobinamide adenyltransferase | ATP + Cobinamide + proton <=> Adenosyl cobinamide + triphosphate(5-) | cytoplasm | 2.5.1.17 | HK42_RS11220 | -
adenosylcobinamide amidohydrolase | adenosyl-cobyric acid + 1-Aminopropan-2-ol <=> Adenosyl cobinamide + Water | cytoplasm | 3.5.1.90 | WP_002898593.1 | -
Adenosyl cobinamide kinase | Adenosyl cobinamide + ATP => Adenosyl cobinamide phosphate + ADP + proton | cytoplasm | 2.7.1.156 | HK42_RS11840 or HK42_RS09565 or WP_002888368.1 or WP_002912697.1 | -
Adenosyl cobinamide phosphate guanyltransferase | Adenosyl cobinamide phosphate + GTP + proton => Adenosine-GDP-cobinamide + Diphosphate | cytoplasm | 2.7.1.156 | 1284829.3.2956_35.peg | -
Adenosylcobalamin 5-phosphate synthase | Adenosine-GDP-cobinamide + N1-(alpha-D-ribosyl)-5,6-dimethylbenzimidazole => Adenosylcobalamin + GMP + proton | cytoplasm | 3.1.3.73 | 1284829.3.3917_37.peg | -
cob(I)alamin adenosyltransferase | ATP + Cob(I)alamin + proton <=> Adenosylcobalamin + triphosphate(5-) | cytoplasm | 2.5.1.17 | - | -
Adenosyl cobinamide kinase (GTP) | Adenosyl cobinamide + GTP => Adenosyl cobinamide phosphate + GDP + proton | cytoplasm | 2.7.1.156 | HK42_RS11840 or WP_002912697.1 or HK42_RS09565 or WP_002888368.1 | -
NADH cobIIalamin oxidoreductase | 2 Cob(I)alamin + proton + Nicotinamide adenine dinucleotide <=> 2 Cob(II)alamin + Nicotinamide adenine dinucleotide - reduced | cytoplasm | 1.16.1.4 | HK42_RS12015 | -
precorrin-3B C17-methyltransferase | S-Adenosyl-L-methionine + cobalt-precorrin 3 => S-Adenosyl-L-homocysteine + cobalt-precorrin 4 | cytoplasm | 2.1.1.131 | 1284829.3.2946_9.peg or 1284829.3.2947_9.peg | -
S adenosyl L methionine precorrin 1 C methyltransferase | S-Adenosyl-L-methionine + Precorrin 1 <=> S-Adenosyl-L-homocysteine + dihydrosirohydrochlorin | cytoplasm | - | HK42_RS22480 or HK42_RS04860 | -
S adenosyl L methionine uroporphyrinogen III C methyltransferase | S-Adenosyl-L-methionine + Uroporphyrinogen III <=> S-Adenosyl-L-homocysteine + proton + Precorrin 1 | cytoplasm | - | HK42_RS04860 or HK42_RS22480 | -
precorrin-2 C20-methyltransferase | S-Adenosyl-L-methionine + dihydrosirohydrochlorin => S-Adenosyl-L-homocysteine + proton + Precorrin 3 A | cytoplasm | 2.1.1.130 | 1284829.3.2950.peg | -
sirohydrochlorin dehydrogenase (NAD) | dihydrosirohydrochlorin + Nicotinamide adenine dinucleotide => proton + Nicotinamide adenine dinucleotide - reduced + sirohydrochlorin | cytoplasm | 1.3.1.76, 2.1.1.107 | 1284829.3.4355_1.peg or 1284829.3.4355_1.peg or 1284829.3.816_1_2.peg or 1284829.3.816_1_2.peg | -
sirohydrochlorin cobaltochelatase, irreversible | Co2+ + sirohydrochlorin => cobalt-precorrin 2 + proton | cytoplasm | 4.99.1.3 | 1284829.3.2949_3.peg | -
sirohydrochlorin ferrochelatase | Fe2+ + sirohydrochlorin => 3 proton + Siroheme | cytoplasm | 2.1.1.107, 1.3.1.76, 4.99.1.4 | HK42_RS11875 or HK42_RS22480 or HK42_RS04860 | -
precorrin-4 C11-methyltransferase | S-Adenosyl-L-methionine + cobalt-precorrin 4 => S-Adenosyl-L-homocysteine + cobalt-precorrin 5 + proton | cytoplasm | 2.1.1.133 | - | -
precorrin-5 C1-methyltransferase | S-Adenosyl-L-methionine + cobalt-precorrin 5 + Water => Acetaldehyde + S-Adenosyl-L-homocysteine + cobalt-precorrin 6 + proton | cytoplasm | 2.1.1.- | - | -
precorrin-6A reductase | cobalt-precorrin 6 + proton + Nicotinamide adenine dinucleotide phosphate - reduced => cobalt-dihydro-precorrin 6 + Nicotinamide adenine dinucleotide phosphate | cytoplasm | 1.3.1.54 | 1284829.3.2948_15.peg | -
precorrin-6Y C5,15-methyltransferase (decarboxylating) | 2 S-Adenosyl-L-methionine + cobalt-dihydro-precorrin 6 => 2 S-Adenosyl-L-homocysteine + Carbon dioxide + cobalt-precorrin 8 + proton | cytoplasm | 2.1.1.132 | 1284829.3.2943_21.peg | -
precorrin-8X methylmutase | cobalt-precorrin 8 <=> Cobyrinate | cytoplasm | 5.4.1.2 | 1284829.3.2941_24.peg | -
Cob(II)yrinate a,c-diamide synthase (glutamine-hydrolysing) | 2 ATP + Cobyrinate + 2 L-glutamine + Water => 2 ADP + Cob(II)yrinate a,c diamide + 2 L-glutamate + proton + Diphosphate | cytoplasm | 6.3.1.- | 1284829.3.2939_27.peg | -
cob(II)yrinic acid a,c-diamide reductase | 2 Cob(II)yrinate a,c diamide + Nicotinamide adenine dinucleotide - reduced => 2 Cob(I)yrinate a,c diamide + proton + Nicotinamide adenine dinucleotide | cytoplasm | 1.16.8.1 | - | -
cob(I)yrinic acid a,c-diamide adenosyltransferase | ATP + Cob(I)yrinate a,c diamide + proton => Adenosyl cobyrinate diamide + triphosphate(5-) | cytoplasm | 2.5.1.17 | 1284829.3.2923_30.peg or 1284829.3.3077_31.peg or 1284829.3.4944_30.peg | -
adenosylcobyric acid synthase (glutamine-hydrolysing) | Adenosyl cobyrinate diamide + 4 ATP + 4 L-glutamine + 4 Water => adenosyl-cobyric acid + 4 ADP + 4 L-glutamate + 4 proton + 4 hydrogenphosphate | cytoplasm | 6.3.5.10 | 1284829.3.2955.peg | -
adenosylcobinamide-phosphate synthase | adenosyl-cobyric acid + 1-Aminopropan-2-ol + ATP => Adenosyl cobinamide + ADP + proton + hydrogenphosphate | cytoplasm | 6.3.1.10 | 1284829.3.4580.peg | -
adenosylcobinamide-phosphate synthase | adenosyl-cobyric acid + D-1-Aminopropan-2-ol O-phosphate + ATP => Adenosyl cobinamide phosphate + ADP + proton + hydrogenphosphate | cytoplasm | 6.3.1.10 | 1284829.3.2940_33.peg | -
Precorrin-5 C1-methyltransferase, step 2 | S-Adenosyl-L-methionine + Cobalt-precorrin-5b => S-Adenosyl-L-homocysteine + cobalt-precorrin 6 | cytoplasm | - | 1284829.3.2942_13.peg | -
Oxygen Independent coproporphyrinogen-III oxidase | 2 S-Adenosyl-L-methionine + Coproporphyrinogen III => 2 Carbon dioxide + 2 5-Deoxyadenosine + 2 L-methionine + Protoporphyrinogen IX | cytoplasm | 1.3.99.22 | HK42_RS14095 | -
protoporphyrinogen oxidase (anaerobic) | 3 Fumarate + Protoporphyrinogen IX => Protoporphyrin + 3 Succinate | cytoplasm | 1.3.3.4 | HK42_RS06995 | -
L threonine kinase | ATP + L-threonine => ADP + proton + L-Threonine O-3-phosphate | cytoplasm | 2.7.1.177 | - | -
threonine-phosphate decarboxylase | proton + L-Threonine O-3-phosphate => D-1-Aminopropan-2-ol O-phosphate + Carbon dioxide | cytoplasm | 4.1.1.81 | 1284829.3.2914.peg | -
precorrin-3B C17-methyltransferase | S-Adenosyl-L-methionine + Precorrin 3B => S-Adenosyl-L-homocysteine + 3 proton + Precorrin 4 | cytoplasm | 2.1.1.131 | 1284829.3.2946_9.peg or 1284829.3.2947_9.peg | -
precorrin-4 C11-methyltransferase | S-Adenosyl-L-methionine + Precorrin 4 => S-Adenosyl-L-homocysteine + proton + Precorrin 5 | cytoplasm | 2.1.1.133 | 1284829.3.2945.peg | -
precorrin-6A reductase | proton + Nicotinamide adenine dinucleotide phosphate - reduced + Precorrin 6A => Nicotinamide adenine dinucleotide phosphate + Precorrin 6B | cytoplasm | 1.3.1.54 | 1284829.3.2948_15.peg | -
precorrin-6Y C5,15-methyltransferase (decarboxylating) | 2 S-Adenosyl-L-methionine + Precorrin 6B => 2 S-Adenosyl-L-homocysteine + Carbon dioxide + 2 proton + Precorrin 8 | cytoplasm | 2.1.1.132 | 1284829.3.2944_17.peg | -
precorrin-8X methylmutase | proton + Precorrin 8 => Hydrogenobyrinate | cytoplasm | 5.4.1.2 | 1284829.3.2941_24.peg | -
Hydrogenobyrinate  <=> Hydrogenobyrinate a,c diamide | 2 ATP + 2 L-glutamine + Water + Hydrogenobyrinate => 2 ADP + 2 L-glutamate + proton + Hydrogenobyrinate a,c diamide + Diphosphate | cytoplasm | 6.3.5.9, 6.3.5.11 | 1284829.3.2939_27.peg | -
alpha-ribazole 5-phosphate phosphatase | N1-(5-Phospho-alpha-D-ribosyl)-5,6-dimethylbenzimidazole + Water => hydrogenphosphate + N1-(alpha-D-ribosyl)-5,6-dimethylbenzimidazole | cytoplasm | 3.1.3.- | HK42_RS24990 or WP_002894359.1 | -

Genes: 1284829.3.2956_35.peg, WP_002898593.1, 1284829.3.4580.peg, 1284829.3.2940_33.peg, 1284829.3.2955.peg, HK42_RS11840, HK42_RS09565, WP_002888368.1, WP_002912697.1, 1284829.3.3917_37.peg, HK42_RS11220, HK42_RS12015, 1284829.3.2946_9.peg, 1284829.3.2947_9.peg, 1284829.3.2942_13.peg, 1284829.3.2943_21.peg, 1284829.3.2948_15.peg, 1284829.3.2941_24.peg, HK42_RS14095, 1284829.3.2923_30.peg, 1284829.3.3077_31.peg, 1284829.3.4944_30.peg, 1284829.3.2939_27.peg, HK42_RS22480, HK42_RS04860, 1284829.3.2945.peg, 1284829.3.2950.peg, 1284829.3.2944_17.peg, HK42_RS06995, HK42_RS24990, WP_002894359.1, 1284829.3.2949_3.peg, 1284829.3.4355_1.peg, 1284829.3.816_1_2.peg, HK42_RS11875, 1284829.3.2914.peg

Subsystem: Vitamin B12 metabolism